Cell wall biosynthesis in an organism or community that the file does not name
Subsystem of Aliivibrio_sp_A13_bc59_testmultiplegenomes (TheMEMOLab/SalmonMicrobialGenomeAtlas_SMGA), a genome-scale metabolic model of an organism or community that the file does not name. It holds 41 reactions and 24 genes.

1. N-Acetyl-D-glucosamine(anhydrous)N-Acetylmuramyl-tripeptide amidase
   N-Acetyl-D-glucosamine(anhydrous)N-Acetylmuramyl-tripeptide + Water → L-alanine-D-glutamate-meso-2,6-diaminoheptanedioate + N-Acetyl-D-glucosamine(anhydrous)N-Acetylmuramic acid  (cytosol)
   Genes: Aliivibrio_sp._A13_bc59__testmultiplegenomes.RAST.CDS.2716 or Aliivibrio_sp._A13_bc59__testmultiplegenomes.RAST.CDS.2072

2. apolipoprotein N-acyltransferase (phosphatidylethanolamine, periplasm)
   applipoprotein + phosphatidylethanolamine (dihexadecanoyl, n-C16:0) ⇌ 2-Acyl-sn-glycero-3-phosphoethanolamine (n-C16:0) + proton + Lipoprotein  (cytosol)
   Genes: Aliivibrio_sp._A13_bc59__testmultiplegenomes.RAST.CDS.331

3. apolipoprotein N-acyltransferase (phosphatidylglycerol, periplasm)
   applipoprotein + Phosphatidylglycerol (dihexadecanoyl, n-C16:0) ⇌ 2-Acyl-sn-glycero-3-phosphoglycerol (n-C16:0) + proton + Lipoprotein  (cytosol)
   Genes: Aliivibrio_sp._A13_bc59__testmultiplegenomes.RAST.CDS.331

4. anhydrous-N-Acetylmuramyl-tripeptide amidase
   1,6-anhydrous-N-Acetylmuramyl-tripeptide + Water → L-alanine-D-glutamate-meso-2,6-diaminoheptanedioate + 1,6-anhydrous-N-Acetylmuramate  (cytosol)
   Genes: Aliivibrio_sp._A13_bc59__testmultiplegenomes.RAST.CDS.2716 or Aliivibrio_sp._A13_bc59__testmultiplegenomes.RAST.CDS.2072

5. 1,6-anhydrous-N-Acetylmuramate kinase
   1,6-anhydrous-N-Acetylmuramate + ATP + Water → N-acetylmuramate 6-phosphate + ADP + proton  (cytosol)
   Genes: Aliivibrio_sp._A13_bc59__testmultiplegenomes.RAST.CDS.4095

6. N-acetylmuramate 6-phosphate hydrolase, EC 4.2.1.126
   N-acetylmuramate 6-phosphate + Water → N-acetyl-D-glucosamine 6-phosphate(2-) + D-lactate  (cytosol)
   Genes: Aliivibrio_sp._A13_bc59__testmultiplegenomes.RAST.CDS.704

7. anhydrous-N-Acetylmuramyl-tetrapeptide amidase
   1,6-anhydrous-N-Acetylmuramyl-tetrapeptide + Water → L-alanine-D-glutamate-meso-2,6-diaminoheptanedioate-D-alanine + 1,6-anhydrous-N-Acetylmuramate  (cytosol)
   Genes: Aliivibrio_sp._A13_bc59__testmultiplegenomes.RAST.CDS.2716 or Aliivibrio_sp._A13_bc59__testmultiplegenomes.RAST.CDS.2072

8. UDP-N-acetylmuramate:L-alanyl-gamma-D-glutamyl-meso-diaminopimelate-D-alanine ligase
   L-alanine-D-glutamate-meso-2,6-diaminoheptanedioate-D-alanine + ATP + UDP-N-acetylmuramate → ADP + proton + hydrogenphosphate + UDP-N-acetylmuramoyl-L-alanyl-D-gamma-glutamyl-meso-2,6-diaminopimelate-D-alanine  (cytosol)
   Genes: Aliivibrio_sp._A13_bc59__testmultiplegenomes.RAST.CDS.2571

9. glucosamine-1-phosphate N-acetyltransferase, EC 2.3.1.157, 2.3.1.4
   Acetyl-CoA + D-Glucosamine 1-phosphate → N-Acetyl-D-glucosamine 1-phosphate + Coenzyme A + proton  (cytosol)
   Genes: Aliivibrio_sp._A13_bc59__testmultiplegenomes.RAST.CDS.2307 and Aliivibrio_sp._A13_bc59__testmultiplegenomes.RAST.CDS.2307

10. glutamine synthetase (uaaAgld), EC 6.3.1.2
   ATP + Ammonium + Undecaprenyl-diphospho-N-acetylmuramoyl-(N-acetylglucosamine)-L-alanyl-D-glutamyl-L-lysyl-D-alanyl-D-alanine → ADP + proton + hydrogenphosphate + Undecaprenyl-diphospho-N-acetylmuramoyl-(N-acetylglucosamine)-L-alanyl-D-glutaminyl-L-lysyl-D-alanyl-D-alanine  (cytosol)
   Genes: Aliivibrio_sp._A13_bc59__testmultiplegenomes.RAST.CDS.2412

11. Hexadecanoyl(palmitoyl)-glycerol-3-phosphate O-acyltransferase
   Glycerol 3-phosphate + fa6coa,Iso-C16:0 CoA Isohexadecanoyl-CoA ⇌ 1-hexadecanoyl-sn-glycerol 3-phosphate + Coenzyme A  (cytosol)
   Genes: Aliivibrio_sp._A13_bc59__testmultiplegenomes.RAST.CDS.2191

12. murein D,D-carboxypeptidase (murein5px4p) (periplasm)
   Water + two disacharide linked murein units, pentapeptide crosslinked tetrapeptide (A2pm->D-ala) (middle of chain) ⇌ D-alanine + two disacharide linked murein units, tetrapeptide corsslinked tetrapeptide (A2pm->D-ala) (middle of chain)  (cytosol)
   Genes: Aliivibrio_sp._A13_bc59__testmultiplegenomes.RAST.CDS.33 or Aliivibrio_sp._A13_bc59__testmultiplegenomes.RAST.CDS.321

13. murein D,D-carboxypeptidase (murein5p4p) (periplasm)
   Water + two linked disacharide pentapeptide and tetrapeptide murein units (uncrosslinked, middle of chain) ⇌ D-alanine + two linked disacharide tetrapeptide murein units (uncrosslinked, middle of chain)  (cytosol)
   Genes: Aliivibrio_sp._A13_bc59__testmultiplegenomes.RAST.CDS.33 or Aliivibrio_sp._A13_bc59__testmultiplegenomes.RAST.CDS.321

14. murein D,D-endopeptidase (murein4px4px4p) (periplasm)
   Water + three disacharide linked murein units (tetrapeptide crosslinked tetrapeptide (A2pm->D-ala) & tetrapeptide corsslinked tetrapepti... <Preview truncated at 128 characters> ⇌ three disacharide linked murein units (tetrapeptide crosslinked tetrapeptide (A2pm->D-ala), one uncrosslinked tetrapaptide) (mid... <Preview truncated at 128 characters>  (cytosol)
   Genes: Aliivibrio_sp._A13_bc59__testmultiplegenomes.RAST.CDS.321 or Aliivibrio_sp._A13_bc59__testmultiplegenomes.RAST.CDS.33

15. phosphoglucosamine mutase, EC 5.4.2.10
   D-Glucosamine 1-phosphate ⇌ D-Glucosamine 6-phosphate  (cytosol)
   Genes: Aliivibrio_sp._A13_bc59__testmultiplegenomes.RAST.CDS.40

16. Stearoyl-glycerol-3-phosphate O-acyltransferase
   Glycerol 3-phosphate + Stearoyl-CoA (n-C18:0CoA) → 1-octadecanoyl-sn-glycerol 3-phosphate + Coenzyme A  (cytosol)
   Genes: Aliivibrio_sp._A13_bc59__testmultiplegenomes.RAST.CDS.2191

17. Tetradecanoyl-CoA(myristoyl)-glycerol-3-phosphate O-acyltransferase
   Glycerol 3-phosphate + Tetradecanoyl-CoA (n-C14:0CoA) ⇌ 1-tetradecanoyl-sn-glycerol 3-phosphate + Coenzyme A  (cytosol)
   Genes: Aliivibrio_sp._A13_bc59__testmultiplegenomes.RAST.CDS.2191

18. DTDP-4-Dehydrorhamnose 3, 5-Epimerase, EC 5.1.3.13
   dTDP-4-dehydro-6-deoxy-alpha-D-glucose(2-) → dTDP-4-dehydro-6-deoxy-L-mannose(2-)  (cytosol)

19. myristoyl-lipoteichoic acid synthesis (n=24), linked, N-acetylglucosamine substituted
   Myristoyllipoteichoic acid (n=24), linked, unsubstituted + 24 UDP-N-acetyl-alpha-D-glucosamine(2-) ⇌ 24 proton + Myristoyllipoteichoic acid (n=24), linked, N-acetyl-D-glucosamine + 24 UDP  (cytosol)
   Genes: Aliivibrio_sp._A13_bc59__testmultiplegenomes.RAST.CDS.2486

20. palmitoyl-lipoteichoic acid synthesis (n=24), linked, N-acetylglucosamine substituted
   Palmitoyllipoteichoic acid (n=24), linked, unsubstituted + 24 UDP-N-acetyl-alpha-D-glucosamine(2-) ⇌ 24 proton + Palmitoyllipoteichoic acid (n=24), linked, N-acetyl-D-glucosamine + 24 UDP  (cytosol)
   Genes: Aliivibrio_sp._A13_bc59__testmultiplegenomes.RAST.CDS.2486

21. stearoyl-lipoteichoic acid synthesis (n=24), linked, N-acetylglucosamine substituted
   Stearoyllipoteichoic acid (n=24), linked, unsubstituted + 24 UDP-N-acetyl-alpha-D-glucosamine(2-) ⇌ 24 proton + Stearoyllipoteichoic acid (n=24), linked, N-acetyl-D-glucosamine + 24 UDP  (cytosol)
   Genes: Aliivibrio_sp._A13_bc59__testmultiplegenomes.RAST.CDS.2486

22. anteisopentadecanoyl-lipoteichoic acid synthesis (n=24), linked, N-acetylglucosamine substituted
   Anteisopentadecanoyllipoteichoic acid (n=24), linked, unsubstituted + 24 UDP-N-acetyl-alpha-D-glucosamine(2-) ⇌ Anteisopentadecanoyllipoteichoic acid (n=24), linked, N-acetyl-D-glucosamine + 24 proton + 24 UDP  (cytosol)
   Genes: Aliivibrio_sp._A13_bc59__testmultiplegenomes.RAST.CDS.2486

23. isotetradecanoyl-lipoteichoic acid synthesis (n=24), linked, N-acetylglucosamine substituted
   Isotetradecanoyllipoteichoic acid (n=24), linked, unsubstituted + 24 UDP-N-acetyl-alpha-D-glucosamine(2-) ⇌ 24 proton + Isotetradecanoyllipoteichoic acid (n=24), linked, N-acetyl-D-glucosamine + 24 UDP  (cytosol)
   Genes: Aliivibrio_sp._A13_bc59__testmultiplegenomes.RAST.CDS.2486

24. isopentadecanoyl-lipoteichoic acid synthesis (n=24), linked, N-acetylglucosamine substituted
   Isopentadecanoyllipoteichoic acid (n=24), linked, unsubstituted + 24 UDP-N-acetyl-alpha-D-glucosamine(2-) ⇌ 24 proton + Isopentadecanoyllipoteichoic acid (n=24), linked, N-acetyl-D-glucosamine + 24 UDP  (cytosol)
   Genes: Aliivibrio_sp._A13_bc59__testmultiplegenomes.RAST.CDS.2486

25. isohexadecanoyl-lipoteichoic acid synthesis (n=24), linked, N-acetylglucosamine substituted
   Isohexadecanoyllipoteichoic acid (n=24), linked, unsubstituted + 24 UDP-N-acetyl-alpha-D-glucosamine(2-) ⇌ 24 proton + Isohexadecanoyllipoteichoic acid (n=24), linked, N-acetyl-D-glucosamine + 24 UDP  (cytosol)
   Genes: Aliivibrio_sp._A13_bc59__testmultiplegenomes.RAST.CDS.2486

26. UDP-N-acetylmuramoyl-L-alanyl-D-glutamyl-L-lysine:alanyl-D-alanine
   D-Alanyl-D-alanine + ATP + UDP-N-acetylmuramoyl-L-alanyl-gamma-D-glutamyl-L-lysine ⇌ ADP + proton + hydrogenphosphate + UDP-N-acetylmuramoyl-L-alanyl-gamma-D-glutamyl-L-lysyl-D-alanyl-D-alanine  (cytosol)
   Genes: Aliivibrio_sp._A13_bc59__testmultiplegenomes.RAST.CDS.2695

27. phospho-N-acetylmuramoyl-pentapeptide-transferase (gamma-glutamate), EC 2.7.8.13
   UDP-N-acetylmuramoyl-L-alanyl-gamma-D-glutamyl-L-lysyl-D-alanyl-D-alanine + Undecaprenyl phosphate → Undecaprenyl-diphospho-N-acetylmuramoyl-L-alanyl-gamma-D-glutamyl-L-lysyl-D-alanyl-D-alanine + UMP  (cytosol)
   Genes: Aliivibrio_sp._A13_bc59__testmultiplegenomes.RAST.CDS.2696

28. UDP-N-acetylglucosamine-N-acetylmuramyl-(pentapeptide)pyrophosphoryl-undecaprenol N-acetylglucosamine transferase, EC 2.4.1.227
   Undecaprenyl-diphospho-N-acetylmuramoyl-L-alanyl-gamma-D-glutamyl-L-lysyl-D-alanyl-D-alanine + UDP-N-acetyl-alpha-D-glucosamine(2-) → proton + Undecaprenyl-diphospho-N-acetylmuramoyl-(N-acetylglucosamine)-L-alanyl-gamma-D-glutamyl-L-lysyl-D-alanyl-D-alanine + UDP  (cytosol)
   Genes: Aliivibrio_sp._A13_bc59__testmultiplegenomes.RAST.CDS.2699

29. glutamine synthetase (uaaGgla), EC 6.3.1.2, 6.3.5.-
   ATP + Ammonium + Undecaprenyl-diphospho-N-acetylmuramoyl-(N-acetylglucosamine)-L-alanyl-gamma-D-glutamyl-L-lysyl-D-alanyl-D-alanine → ADP + proton + hydrogenphosphate + Undecaprenyl-diphospho-N-acetylmuramoyl-(N-acetylglucosamine)-L-alanyl-D-isoglutaminyl-L-lysyl-D-alanyl-D-alanine  (cytosol)
   Genes: Aliivibrio_sp._A13_bc59__testmultiplegenomes.RAST.CDS.2412

30. UDP-N-acetylenolpyruvoylglucosamine reductase, EC 1.3.1.98
   proton + Nicotinamide adenine dinucleotide phosphate - reduced + UDP-N-acetyl-3-O-(1-carboxyvinyl)-D-glucosamine → Nicotinamide adenine dinucleotide phosphate + UDP-N-acetylmuramate  (cytosol)
   Genes: Aliivibrio_sp._A13_bc59__testmultiplegenomes.RAST.CDS.2177

31. UDP-N-acetylmuramoyl-L-alanine synthetase, EC 6.3.2.8
   L-alanine + ATP + UDP-N-acetylmuramate → ADP + proton + hydrogenphosphate + UDP-N-acetylmuramoyl-L-alanine  (cytosol)
   Genes: Aliivibrio_sp._A13_bc59__testmultiplegenomes.RAST.CDS.2700

32. UDP-N-acetylmuramoyl-L-alanyl-D-glutamate synthetase, EC 6.3.2.9
   ATP + D-Glutamate + UDP-N-acetylmuramoyl-L-alanine → ADP + proton + hydrogenphosphate + UDP-N-acetylmuramoyl-L-alanyl-D-glutamate  (cytosol)
   Genes: Aliivibrio_sp._A13_bc59__testmultiplegenomes.RAST.CDS.2697

33. UDP-N-acetylmuramoyl-L-alanyl-D-glutamyl-meso-2,6-diaminopimelate synthetase, EC 6.3.2.13
   meso-2,6-Diaminoheptanedioate + ATP + UDP-N-acetylmuramoyl-L-alanyl-D-glutamate → ADP + proton + hydrogenphosphate + UDP-N-acetylmuramoyl-L-alanyl-D-gamma-glutamyl-meso-2,6-diaminopimelate  (cytosol)
   Genes: Aliivibrio_sp._A13_bc59__testmultiplegenomes.RAST.CDS.2694

34. UDP-N-acetylmuramoyl-L-alanyl-D-glutamyl-meso-2,6-diaminopimeloyl-D-alanyl-D-alanine synthetase, EC 6.3.2.10
   D-Alanyl-D-alanine + ATP + UDP-N-acetylmuramoyl-L-alanyl-D-gamma-glutamyl-meso-2,6-diaminopimelate → ADP + proton + hydrogenphosphate + UDP-N-acetylmuramoyl-L-alanyl-D-glutamyl-meso-2,6-diaminopimeloyl-D-alanyl-D-alanine  (cytosol)
   Genes: Aliivibrio_sp._A13_bc59__testmultiplegenomes.RAST.CDS.2695

35. phospho-N-acetylmuramoyl-pentapeptide-transferase (meso-2,6-diaminopimelate), EC 2.7.8.13
   Undecaprenyl phosphate + UDP-N-acetylmuramoyl-L-alanyl-D-glutamyl-meso-2,6-diaminopimeloyl-D-alanyl-D-alanine → Undecaprenyl-diphospho-N-acetylmuramoyl-L-alanyl-D-glutamyl-meso-2,6-diaminopimeloyl-D-alanyl-D-alanine + UMP  (cytosol)
   Genes: Aliivibrio_sp._A13_bc59__testmultiplegenomes.RAST.CDS.2696

36. UDP-N-acetylglucosamine-N-acetylmuramyl-(pentapeptide)pyrophosphoryl-undecaprenol N-acetylglucosamine transferase, EC 2.4.1.227
   UDP-N-acetyl-alpha-D-glucosamine(2-) + Undecaprenyl-diphospho-N-acetylmuramoyl-L-alanyl-D-glutamyl-meso-2,6-diaminopimeloyl-D-alanyl-D-alanine → proton + Undecaprenyl-diphospho-N-acetylmuramoyl-(N-acetylglucosamine)-L-ala-D-glu-meso-2,6-diaminopimeloyl-D-ala-D-ala + UDP  (cytosol)
   Genes: Aliivibrio_sp._A13_bc59__testmultiplegenomes.RAST.CDS.2699

37. glutamine synthetase (uaagmda), EC 6.3.1.2
   ATP + Ammonium + Undecaprenyl-diphospho-N-acetylmuramoyl-(N-acetylglucosamine)-L-ala-D-glu-meso-2,6-diaminopimeloyl-D-ala-D-ala → ADP + proton + hydrogenphosphate + Undecaprenyl-diphospho-N-acetylmuramoyl-(N-acetylglucosamine)-L-alanyl-D-glutaminyl-meso-2,6-diaminopimeloyl-D-alanyl-D-alanine  (cytosol)
   Genes: Aliivibrio_sp._A13_bc59__testmultiplegenomes.RAST.CDS.2412

38. Peptidoglycan subunit synthesis
   Peptidoglycan polymer (n-1 subunits) + proton + Undecaprenyl-diphospho-N-acetylmuramoyl-(N-acetylglucosamine)-L-ala-D-glu-meso-2,6-diaminopimeloyl-D-ala-D-ala → Peptidoglycan polymer (n subunits) + Carbon dioxide + Undecaprenyl diphosphate  (cytosol)
   Genes: Aliivibrio_sp._A13_bc59__testmultiplegenomes.RAST.CDS.2737 or Aliivibrio_sp._A13_bc59__testmultiplegenomes.RAST.CDS.2042

39. undecaprenyl-diphosphatase
   Water + Undecaprenyl diphosphate → proton + hydrogenphosphate + Undecaprenyl phosphate  (cytosol)
   Genes: Aliivibrio_sp._A13_bc59__testmultiplegenomes.RAST.CDS.1985

40. UDP-N-acetylglucosamine:undecaprenylphosphate N-acetylglucosamine -1-phosphate transferase
   UDP-N-acetyl-alpha-D-glucosamine(2-) + Undecaprenyl phosphate → UMP + Undecaprenyl diphospho N-acetyl-glucosamine  (cytosol)
   Genes: Aliivibrio_sp._A13_bc59__testmultiplegenomes.RAST.CDS.2486

41. URFGTT, EC 2.1.1.163, 2.1.1.201
   2-Octaprenyl-6-methoxy-1,4-benzoquinone + S-Adenosyl-L-methionine → 2-Octaprenyl-3-methyl-6-methoxy-1,4-benzoquinone + S-Adenosyl-L-homocysteine + proton  (cytosol)
   Genes: Aliivibrio_sp._A13_bc59__testmultiplegenomes.RAST.CDS.2365

Genes: Aliivibrio_sp._A13_bc59__testmultiplegenomes.RAST.CDS.2486, Aliivibrio_sp._A13_bc59__testmultiplegenomes.RAST.CDS.704, Aliivibrio_sp._A13_bc59__testmultiplegenomes.RAST.CDS.2716, Aliivibrio_sp._A13_bc59__testmultiplegenomes.RAST.CDS.2072, Aliivibrio_sp._A13_bc59__testmultiplegenomes.RAST.CDS.331, Aliivibrio_sp._A13_bc59__testmultiplegenomes.RAST.CDS.4095, Aliivibrio_sp._A13_bc59__testmultiplegenomes.RAST.CDS.2307, Aliivibrio_sp._A13_bc59__testmultiplegenomes.RAST.CDS.2412, Aliivibrio_sp._A13_bc59__testmultiplegenomes.RAST.CDS.2191, Aliivibrio_sp._A13_bc59__testmultiplegenomes.RAST.CDS.33, Aliivibrio_sp._A13_bc59__testmultiplegenomes.RAST.CDS.321, Aliivibrio_sp._A13_bc59__testmultiplegenomes.RAST.CDS.2696, Aliivibrio_sp._A13_bc59__testmultiplegenomes.RAST.CDS.2737, Aliivibrio_sp._A13_bc59__testmultiplegenomes.RAST.CDS.2042, Aliivibrio_sp._A13_bc59__testmultiplegenomes.RAST.CDS.40, Aliivibrio_sp._A13_bc59__testmultiplegenomes.RAST.CDS.2694, Aliivibrio_sp._A13_bc59__testmultiplegenomes.RAST.CDS.2695, Aliivibrio_sp._A13_bc59__testmultiplegenomes.RAST.CDS.2699, Aliivibrio_sp._A13_bc59__testmultiplegenomes.RAST.CDS.2697, Aliivibrio_sp._A13_bc59__testmultiplegenomes.RAST.CDS.2700, Aliivibrio_sp._A13_bc59__testmultiplegenomes.RAST.CDS.2177, Aliivibrio_sp._A13_bc59__testmultiplegenomes.RAST.CDS.1985, Aliivibrio_sp._A13_bc59__testmultiplegenomes.RAST.CDS.2571, Aliivibrio_sp._A13_bc59__testmultiplegenomes.RAST.CDS.2365